Transport, Glycosomal in an organism that the file does not name
Subsystem of Published model iRC1080, a genome-scale metabolic model of an organism that the file does not name. It holds 2 reactions and 4 genes.
The model file names no subsystems; reactions are grouped by the subsystem or pathway that their identifiers have in BiGG, VMH, KEGG or MetaCyc, so a group may be only a fragment of its pathway.

1. 3-Phospho-D-glycerate transport, glycosome to cytosol (3PGtx)
   3-Phospho-D-glycerate [glyoxysome] <=> 3-Phospho-D-glycerate [cytosol]

2. phosphate peroxisomal transport via proton symport (PItx)
   H+ [cytosol] + Phosphate [cytosol] <=> H+ [glyoxysome] + Phosphate [glyoxysome]
   Genes: CRv4_Au5.s16.g6787.t1 or CRv4_Au5.s16.g6789.t1 or CRv4_Au5.s2.g8307.t1 or CRv4_Au5.s2.g9694.t1